One subsystem of SRR9274925.asm1 (Gibbons-Lab/2021_microbiome_course_data), a genome-scale metabolic model of an organism or community that the file does not name: 83 reactions and 5 genes.
The model file names no subsystems; reactions are grouped by the subsystem or pathway that their identifiers have in BiGG, VMH, KEGG or MetaCyc, so a group may be only a fragment of its pathway.

1. 2-acyl-glycerophospho-ethanolamine acyltransferase (n-C12:0)
   2-Acyl-sn-glycero-3-phosphoethanolamine (n-C12:0) + ATP + Dodecanoate (n-C12:0) => AMP + Phosphatidylethanolamine (didodecanoyl, n-C12:0) + Diphosphate  (cytosol)
   Genes: k141_9_22
   MetaNetX MNXR94757

2. 2-acyl-glycerophospho-ethanolamine acyltransferase (n-C14:0)
   2-Acyl-sn-glycero-3-phosphoethanolamine (n-C14:0) + ATP + Tetradecanoate (n-C14:0) => AMP + Phosphatidylethanolamine (ditetradecanoyl, n-C14:0) + Diphosphate  (cytosol)
   Genes: k141_9_22
   MetaNetX MNXR94758

3. 2-acyl-glycerophospho-ethanolamine acyltransferase (n-C14:1)
   2-Acyl-sn-glycero-3-phosphoethanolamine (n-C14:1) + ATP + Tetradecenoate (n-C14:1) => AMP + Phosphatidylethanolamine (ditetradec-7-enoyl, n-C14:1) + Diphosphate  (cytosol)
   Genes: k141_9_22
   MetaNetX MNXR94759

4. 2-acyl-glycerophospho-ethanolamine acyltransferase (n-C16:0), EC 2.3.1.40
   2-Acyl-sn-glycero-3-phosphoethanolamine (n-C16:0) + ATP + Hexadecanoate (n-C16:0) => AMP + Phosphatidylethanolamine (dihexadecanoyl, n-C16:0) + Diphosphate  (cytosol)
   Genes: k141_9_22
   MetaNetX MNXR94760

5. 2-acyl-glycerophospho-ethanolamine acyltransferase (n-C16:1)
   2-Acyl-sn-glycero-3-phosphoethanolamine (n-C16:1) + ATP + Hexadecenoate (n-C16:1) => AMP + Phosphatidylethanolamine (dihexadec-9enoyl, n-C16:1) + Diphosphate  (cytosol)
   Genes: k141_9_22
   MetaNetX MNXR94761

6. 2-acyl-glycerophospho-ethanolamine acyltransferase (n-C18:0), EC 2.3.1.40
   2-Acyl-sn-glycero-3-phosphoethanolamine (n-C18:0) + ATP + Octadecanoate (n-C18:0) => AMP + Phosphatidylethanolamine (dioctadecanoyl, n-C18:0) + Diphosphate  (cytosol)
   Genes: k141_9_22
   MetaNetX MNXR94762

7. 2-acyl-glycerophospho-ethanolamine acyltransferase (n-C18:1)
   2-Acyl-sn-glycero-3-phosphoethanolamine (n-C18:1) + ATP + Octadecenoate (n-C18:1) => AMP + Phosphatidylethanolamine (dioctadec-11-enoyl, n-C18:1) + Diphosphate  (cytosol)
   Genes: k141_9_22
   MetaNetX MNXR94763

8. 2-acyl-glycerophospho-glycerol acyltransferase (n-C12:0)
   2-Acyl-sn-glycero-3-phosphoglycerol (n-C12:0) + ATP + Dodecanoate (n-C12:0) => AMP + Phosphatidylglycerol (didodecanoyl, n-C12:0) + Diphosphate  (cytosol)
   Genes: k141_9_22
   MetaNetX MNXR94771

9. 2-acyl-glycerophospho-glycerol acyltransferase (n-C14:0)
   2-Acyl-sn-glycero-3-phosphoglycerol (n-C14:0) + ATP + Tetradecanoate (n-C14:0) => AMP + Phosphatidylglycerol (ditetradecanoyl, n-C14:0) + Diphosphate  (cytosol)
   Genes: k141_9_22
   MetaNetX MNXR94772

10. 2-acyl-glycerophospho-glycerol acyltransferase (n-C14:1)
   2-Acyl-sn-glycero-3-phosphoglycerol (n-C14:1) + ATP + Tetradecenoate (n-C14:1) => AMP + Phosphatidylglycerol (ditetradec-7-enoyl, n-C14:1) + Diphosphate  (cytosol)
   Genes: k141_9_22
   MetaNetX MNXR94773

11. 2-acyl-glycerophospho-glycerol acyltransferase (n-C16:0)
   2-Acyl-sn-glycero-3-phosphoglycerol (n-C16:0) + ATP + Hexadecanoate (n-C16:0) => AMP + Phosphatidylglycerol (dihexadecanoyl, n-C16:0) + Diphosphate  (cytosol)
   Genes: k141_9_22
   MetaNetX MNXR94774

12. Cardiolipin synthase (n-C16:0)
   2 Phosphatidylglycerol (dihexadecanoyl, n-C16:0) <=> Cardiolipin (tetrahexadecanoyl, n-C16:0) + Glycerol  (cytosol)
   MetaNetX MNXR96784

13. CLS
   CDP-1,2-dihexadecanoylglycerol + Phosphatidylglycerol (dihexadecanoyl, n-C16:0) <=> Cardiolipin (tetrahexadecanoyl, n-C16:0) + CMP + H+  (cytosol)

14. 2-acyl-glycerophospho-glycerol acyltransferase (n-C16:1)
   2-Acyl-sn-glycero-3-phosphoglycerol (n-C16:1) + ATP + Hexadecenoate (n-C16:1) => AMP + Phosphatidylglycerol (dihexadec-9-enoyl, n-C16:1) + Diphosphate  (cytosol)
   Genes: k141_9_22
   MetaNetX MNXR94775

15. 2-acyl-glycerophospho-glycerol acyltransferase (n-C18:0)
   2-Acyl-sn-glycero-3-phosphoglycerol (n-C18:0) + ATP + Octadecanoate (n-C18:0) => AMP + Phosphatidylglycerol (dioctadecanoyl, n-C18:0) + Diphosphate  (cytosol)
   Genes: k141_9_22
   MetaNetX MNXR94776

16. 2-acyl-glycerophospho-glycerol acyltransferase (n-C18:1)
   2-Acyl-sn-glycero-3-phosphoglycerol (n-C18:1) + ATP + Octadecenoate (n-C18:1) => AMP + Phosphatidylglycerol (dioctadec-11-enoyl, n-C18:1) + Diphosphate  (cytosol)
   Genes: k141_9_22
   MetaNetX MNXR94777

17. Diacylglycerol kinase (n-C12:0)
   1,2-Diacyl-sn-glycerol (didodecanoyl, n-C12:0) + ATP => ADP + H+ + 1,2-didodecanoyl-sn-glycerol 3-phosphate  (cytosol)
   MetaNetX MNXR97091

18. CDP-diacylglycerol synthetase (n-C12:0), EC 2.7.7.41
   CTP + H+ + 1,2-didodecanoyl-sn-glycerol 3-phosphate => CDP-1,2-didodecanoylglycerol + Diphosphate  (cytosol)
   Genes: k141_24_57
   MetaNetX MNXR97154

19. Phosphatidylglycerol synthase (n-C12:0), EC 2.7.8.5
   CDP-1,2-didodecanoylglycerol + Glycerol 3-phosphate => CMP + H+ + Phosphatidylglycerophosphate (didodecanoyl, n-C12:0)  (cytosol)
   Genes: k141_17_77 or k141_24_40
   MetaNetX MNXR102589

20. Diacylglycerol kinase (n-C14:0)
   1,2-Diacyl-sn-glycerol (ditetradecanoyl, n-C14:0) + ATP => ADP + H+ + 1,2-ditetradecanoyl-sn-glycerol 3-phosphate  (cytosol)
   MetaNetX MNXR97092

21. CDP-diacylglycerol synthetase (n-C14:0), EC 2.7.7.41
   CTP + H+ + 1,2-ditetradecanoyl-sn-glycerol 3-phosphate => CDP-1,2-ditetradecanoylglycerol + Diphosphate  (cytosol)
   Genes: k141_24_57
   MetaNetX MNXR97155

22. Phosphatidylglycerol synthase (n-C14:0)
   CDP-1,2-ditetradecanoylglycerol + Glycerol 3-phosphate => CMP + H+ + Phosphatidylglycerophosphate (ditetradecanoyl, n-C14:0)  (cytosol)
   Genes: k141_17_77 or k141_24_40
   MetaNetX MNXR102590

23. Diacylglycerol kinase (n-C14:1)
   1,2-Diacyl-sn-glycerol (ditetradec-7-enoyl, n-C14:1) + ATP => ADP + H+ + 1,2-ditetradec-7-enoyl-sn-glycerol 3-phosphate  (cytosol)
   MetaNetX MNXR97093

24. CDP-diacylglycerol synthetase (n-C14:1), EC 2.7.7.41
   CTP + H+ + 1,2-ditetradec-7-enoyl-sn-glycerol 3-phosphate => CDP-1,2-ditetradec-7-enoylglycerol + Diphosphate  (cytosol)
   Genes: k141_24_57
   MetaNetX MNXR97156

25. Phosphatidylglycerol synthase (n-C14:1)
   CDP-1,2-ditetradec-7-enoylglycerol + Glycerol 3-phosphate => CMP + H+ + Phosphatidylglycerophosphate (ditetradec-7-enoyl, n-C14:1)  (cytosol)
   Genes: k141_17_77 or k141_24_40
   MetaNetX MNXR102591

26. Diacylglycerol kinase (n-C16:0), EC 2.7.1.107
   1,2-Diacyl-sn-glycerol (dihexadecanoyl, n-C16:0) + ATP => ADP + H+ + 1,2-dihexadecanoyl-sn-glycerol 3-phosphate  (cytosol)
   MetaNetX MNXR97094

27. CDP-diacylglycerol synthetase (n-C16:0), EC 2.7.7.41
   CTP + H+ + 1,2-dihexadecanoyl-sn-glycerol 3-phosphate => CDP-1,2-dihexadecanoylglycerol + Diphosphate  (cytosol)
   Genes: k141_24_57
   MetaNetX MNXR97157

28. CDP-Diacylglycerol pyrophostatase (n-C16:0), EC 3.6.1.26
   CDP-1,2-dihexadecanoylglycerol + H2O => CMP + 2 H+ + 1,2-dihexadecanoyl-sn-glycerol 3-phosphate  (cytosol)
   MetaNetX MNXR96503

29. Phosphatidylglycerol synthase (n-C16:0), EC 2.7.8.5
   CDP-1,2-dihexadecanoylglycerol + Glycerol 3-phosphate => CMP + H+ + Phosphatidylglycerophosphate (dihexadecanoyl, n-C16:0)  (cytosol)
   Genes: k141_17_77 or k141_24_40
   MetaNetX MNXR102592

30. Diacylglycerol kinase (n-C16:1)
   1,2-Diacyl-sn-glycerol (dihexadec-9-enoyl, n-C16:1) + ATP => ADP + H+ + 1,2-dihexadec-9-enoyl-sn-glycerol 3-phosphate  (cytosol)
   MetaNetX MNXR97097

31. CDP-diacylglycerol synthetase (n-C16:1), EC 2.7.7.41
   CTP + H+ + 1,2-dihexadec-9-enoyl-sn-glycerol 3-phosphate => CDP-1,2-dihexadec-9-enoylglycerol + Diphosphate  (cytosol)
   Genes: k141_24_57
   MetaNetX MNXR97159

32. Phosphatidylglycerol synthase (n-C16:1), EC 2.7.8.5
   CDP-1,2-dihexadec-9-enoylglycerol + Glycerol 3-phosphate => CMP + H+ + Phosphatidylglycerophosphate (dihexadec-9-enoyl, n-C16:1)  (cytosol)
   Genes: k141_17_77 or k141_24_40
   MetaNetX MNXR102594

33. Diacylglycerol kinase (n-C18:0)
   1,2-Diacyl-sn-glycerol (dioctadecanoyl, n-C18:0) + ATP => ADP + H+ + 1,2-dioctadecanoyl-sn-glycerol 3-phosphate  (cytosol)
   MetaNetX MNXR97098

34. CDP-diacylglycerol synthetase (n-C18:0), EC 2.7.7.41
   CTP + H+ + 1,2-dioctadecanoyl-sn-glycerol 3-phosphate => CDP-1,2-dioctadecanoylglycerol + Diphosphate  (cytosol)
   Genes: k141_24_57
   MetaNetX MNXR97160

35. Phosphatidylglycerol synthase (n-C18:0), EC 2.7.8.5
   CDP-1,2-dioctadecanoylglycerol + Glycerol 3-phosphate => CMP + H+ + Phosphatidylglycerophosphate (dioctadecanoyl, n-C18:0)  (cytosol)
   Genes: k141_17_77 or k141_24_40
   MetaNetX MNXR102595

36. Diacylglycerol kinase (n-C18:1)
   1,2-Diacyl-sn-glycerol (dioctadec-11-enoyl, n-C18:1) + ATP => ADP + H+ + 1,2-dioctadec-11-enoyl-sn-glycerol 3-phosphate  (cytosol)
   MetaNetX MNXR97100

37. CDP-diacylglycerol synthetase (n-C18:1), EC 2.7.7.41
   CTP + H+ + 1,2-dioctadec-11-enoyl-sn-glycerol 3-phosphate => CDP-1,2-dioctadec-11-enoylglycerol + Diphosphate  (cytosol)
   Genes: k141_24_57
   MetaNetX MNXR97161

38. Phosphatidylglycerol synthase (n-C18:1), EC 2.7.8.5
   CDP-1,2-dioctadec-11-enoylglycerol + Glycerol 3-phosphate => CMP + H+ + Phosphatidylglycerophosphate (dioctadec-11-enoyl, n-C18:1)  (cytosol)
   Genes: k141_17_77 or k141_24_40
   MetaNetX MNXR102596

39. Glycerol 3 phosphate dehydrogenase  NAD, EC 1.1.1.8, 1.1.1.94
   Dihydroxyacetone phosphate + H+ + NADH <=> Glycerol 3-phosphate + NAD+  (cytosol)
   Genes: k141_23_4
   Rhea 11092, 11093; KEGG R00842; MetaNetX MNXR99876

40. Glycerol-3-phosphate acyltransferase (C12:0), EC 2.3.1.15
   Dodecanoyl-ACP (n-C12:0ACP) + Glycerol 3-phosphate => 1-dodecanoyl-sn-glycerol 3-phosphate + Acyl carrier protein  (cytosol)
   MetaNetX MNXR99854

41. 1-tetradecanoyl-sn-glycerol 3-phosphate O-acyltransferase (n-C12:0), EC 2.3.1.51
   1-dodecanoyl-sn-glycerol 3-phosphate + Dodecanoyl-ACP (n-C12:0ACP) => Acyl carrier protein + 1,2-didodecanoyl-sn-glycerol 3-phosphate  (cytosol)
   MetaNetX MNXR95558

42. Glycerophosphodiester phosphodiesterase (Glycerophosphoethanolamine), EC 3.1.4.2, 3.1.4.46
   Sn-Glycero-3-phosphoethanolamine + H2O => Ethanolamine + Glycerol 3-phosphate + H+  (cytosol)
   Rhea 29319, 29320; KEGG R01470; MetaNetX MNXR100411

43. Glycerophosphodiester phosphodiesterase (Glycerophosphoglycerol), EC 3.1.4.46
   Glycerophosphoglycerol + H2O => Glycerol 3-phosphate + Glycerol + H+  (cytosol)
   MetaNetX MNXR100413

44. Phosphatidate phosphatase (periplasmic, n-C12:0)
   H2O + 1,2-didodecanoyl-sn-glycerol 3-phosphate => 1,2-Diacyl-sn-glycerol (didodecanoyl, n-C12:0) + Phosphate  (periplasm)
   MetaNetX MNXR102347

45. Phosphatidate phosphatase (periplasmic, n-C16:0), EC 3.1.3.4
   H2O + 1,2-dihexadecanoyl-sn-glycerol 3-phosphate => 1,2-Diacyl-sn-glycerol (dihexadecanoyl, n-C16:0) + Phosphate  (periplasm)
   MetaNetX MNXR102350

46. Phosphatidylglycerol phosphate phosphatase (periplasm, n-C14:0), EC 3.1.3.27
   H2O + Phosphatidylglycerophosphate (didodecanoyl, n-C12:0) => Phosphatidylglycerol (didodecanoyl, n-C12:0) + Phosphate  (periplasm)
   MetaNetX MNXR102560

47. Phospholipase A1 (phosphatidylglycerol, n-C12:0) (periplasm)
   H2O + Phosphatidylglycerol (didodecanoyl, n-C12:0) => 2-Acyl-sn-glycero-3-phosphoglycerol (n-C12:0) + Dodecanoate (n-C12:0) + H+  (periplasm)
   MetaNetX MNXR102981

48. Phospholipase A2 (phosphatidylglycerol, n-C12:0) (periplasm)
   H2O + Phosphatidylglycerol (didodecanoyl, n-C12:0) => 1-Acyl-sn-glycero-3-phosphoglycerol (n-C12:0) + Dodecanoate (n-C12:0) + H+  (periplasm)
   MetaNetX MNXR103003

49. Lysophospholipase L1 (2-acylglycerophosphoglycerol, n-C12:0) (periplasm)
   1-Acyl-sn-glycero-3-phosphoglycerol (n-C12:0) + H2O => Dodecanoate (n-C12:0) + Glycerophosphoglycerol + H+  (periplasm)
   MetaNetX MNXR101155

50. Phosphatidylglycerol phosphate phosphatase (periplasm, n-C14:0)
   H2O + Phosphatidylglycerophosphate (ditetradecanoyl, n-C14:0) => Phosphatidylglycerol (ditetradecanoyl, n-C14:0) + Phosphate  (periplasm)
   MetaNetX MNXR102561

51. Cardiolipin synthase (periplasmic, n-C14:0)
   2 Phosphatidylglycerol (ditetradecanoyl, n-C14:0) <=> Cardiolipin (tetratetradecanoyl, n-C14:0) + Glycerol  (periplasm)
   MetaNetX MNXR96782

52. Cardiolipin hydrolase (periplasm, n-C14:0)
   Cardiolipin (tetratetradecanoyl, n-C14:0) + H2O => H+ + 1,2-ditetradecanoyl-sn-glycerol 3-phosphate + Phosphatidylglycerol (ditetradecanoyl, n-C14:0)  (periplasm)
   MetaNetX MNXR96775

53. Phosphatidate phosphatase (periplasmic, n-C14:0)
   H2O + 1,2-ditetradecanoyl-sn-glycerol 3-phosphate => 1,2-Diacyl-sn-glycerol (ditetradecanoyl, n-C14:0) + Phosphate  (periplasm)
   MetaNetX MNXR102348

54. Phospholipase A1 (phosphatidylglycerol, n-C14:0) (periplasm)
   H2O + Phosphatidylglycerol (ditetradecanoyl, n-C14:0) => 2-Acyl-sn-glycero-3-phosphoglycerol (n-C14:0) + H+ + Tetradecanoate (n-C14:0)  (periplasm)
   MetaNetX MNXR102982

55. Cardiolipin synthase (periplasmic, n-C14:1)
   2 Phosphatidylglycerol (ditetradec-7-enoyl, n-C14:1) <=> Cardiolipin (tetratetradec-7-enoyl, n-C14:1) + Glycerol  (periplasm)
   MetaNetX MNXR96783

56. Cardiolipin hydrolase (periplasm, n-C14:1)
   Cardiolipin (tetratetradec-7-enoyl, n-C14:1) + H2O => H+ + 1,2-ditetradec-7-enoyl-sn-glycerol 3-phosphate + Phosphatidylglycerol (ditetradec-7-enoyl, n-C14:1)  (periplasm)
   MetaNetX MNXR96776

57. Phosphatidate phosphatase (periplasmic, n-C14:1)
   H2O + 1,2-ditetradec-7-enoyl-sn-glycerol 3-phosphate => 1,2-Diacyl-sn-glycerol (ditetradec-7-enoyl, n-C14:1) + Phosphate  (periplasm)
   MetaNetX MNXR102349

58. Phospholipase A1 (phosphatidylglycerol, n-C14:1) (periplasm)
   H2O + Phosphatidylglycerol (ditetradec-7-enoyl, n-C14:1) => 2-Acyl-sn-glycero-3-phosphoglycerol (n-C14:1) + H+ + Tetradecenoate (n-C14:1)  (periplasm)
   MetaNetX MNXR102983

59. Cardiolipin synthase (periplasmic, n-C16:1)
   2 Phosphatidylglycerol (dihexadec-9-enoyl, n-C16:1) <=> Cardiolipin (tetrahexadec-9-enoyl, n-C16:1) + Glycerol  (periplasm)
   MetaNetX MNXR96786

60. Cardiolipin hydrolase (periplasm, n-C16:1)
   Cardiolipin (tetrahexadec-9-enoyl, n-C16:1) + H2O => H+ + 1,2-dihexadec-9-enoyl-sn-glycerol 3-phosphate + Phosphatidylglycerol (dihexadec-9-enoyl, n-C16:1)  (periplasm)
   MetaNetX MNXR96778

61. Phosphatidate phosphatase (periplasmic, n-C16:1)
   H2O + 1,2-dihexadec-9-enoyl-sn-glycerol 3-phosphate => 1,2-Diacyl-sn-glycerol (dihexadec-9-enoyl, n-C16:1) + Phosphate  (periplasm)
   MetaNetX MNXR102353

62. Phospholipase A1 (phosphatidylglycerol, n-C16:1) (periplasm)
   H2O + Phosphatidylglycerol (dihexadec-9-enoyl, n-C16:1) => 2-Acyl-sn-glycero-3-phosphoglycerol (n-C16:1) + H+ + Hexadecenoate (n-C16:1)  (periplasm)
   MetaNetX MNXR102985

63. Cardiolipin synthase (periplasmic, n-C18:0)
   2 Phosphatidylglycerol (dioctadecanoyl, n-C18:0) <=> Cardiolipin (tetraoctadecanoyl, n-C18:0) + Glycerol  (periplasm)
   MetaNetX MNXR96787

64. Cardiolipin hydrolase (periplasm, n-C18:0)
   Cardiolipin (tetraoctadecanoyl, n-C18:0) + H2O => H+ + 1,2-dioctadecanoyl-sn-glycerol 3-phosphate + Phosphatidylglycerol (dioctadecanoyl, n-C18:0)  (periplasm)
   MetaNetX MNXR96779

65. Phosphatidate phosphatase (periplasmic, n-C18:0)
   H2O + 1,2-dioctadecanoyl-sn-glycerol 3-phosphate => 1,2-Diacyl-sn-glycerol (dioctadecanoyl, n-C18:0) + Phosphate  (periplasm)
   MetaNetX MNXR102354

66. Phospholipase A1 (phosphatidylglycerol, n-C18:0) (periplasm)
   H2O + Phosphatidylglycerol (dioctadecanoyl, n-C18:0) => 2-Acyl-sn-glycero-3-phosphoglycerol (n-C18:0) + H+ + Octadecanoate (n-C18:0)  (periplasm)
   MetaNetX MNXR102986

67. Cardiolipin synthase (periplasmic, n-C18:1)
   2 Phosphatidylglycerol (dioctadec-11-enoyl, n-C18:1) <=> Cardiolipin (tetraoctadec-11-enoyl, n-C18:1) + Glycerol  (periplasm)
   MetaNetX MNXR96788

68. Cardiolipin hydrolase (periplasm, n-C18:1)
   Cardiolipin (tetraoctadec-11-enoyl, n-C18:1) + H2O => H+ + 1,2-dioctadec-11-enoyl-sn-glycerol 3-phosphate + Phosphatidylglycerol (dioctadec-11-enoyl, n-C18:1)  (periplasm)
   MetaNetX MNXR96780

69. Phosphatidate phosphatase (periplasmic, n-C18:1)
   H2O + 1,2-dioctadec-11-enoyl-sn-glycerol 3-phosphate => 1,2-Diacyl-sn-glycerol (dioctadec-11-enoyl, n-C18:1) + Phosphate  (periplasm)
   MetaNetX MNXR102356

70. Phospholipase A1 (phosphatidylglycerol, n-C18:1) (periplasm)
   H2O + Phosphatidylglycerol (dioctadec-11-enoyl, n-C18:1) => 2-Acyl-sn-glycero-3-phosphoglycerol (n-C18:1) + H+ + Octadecenoate (n-C18:1)  (periplasm)
   MetaNetX MNXR102987

71. Phosphatidylglycerol phosphate phosphatase (periplasm, n-C14:1)
   H2O + Phosphatidylglycerophosphate (ditetradec-7-enoyl, n-C14:1) => Phosphatidylglycerol (ditetradec-7-enoyl, n-C14:1) + Phosphate  (periplasm)
   MetaNetX MNXR102562

72. Phosphatidylglycerol phosphate phosphatase (periplasm, n-C16:0), EC 3.1.3.27
   H2O + Phosphatidylglycerophosphate (dihexadecanoyl, n-C16:0) => Phosphatidylglycerol (dihexadecanoyl, n-C16:0) + Phosphate  (periplasm)
   MetaNetX MNXR102563

73. Phospholipase A1 (phosphatidylglycerol, n-C16:0) (periplasm)
   H2O + Phosphatidylglycerol (dihexadecanoyl, n-C16:0) => 2-Acyl-sn-glycero-3-phosphoglycerol (n-C16:0) + H+ + Hexadecanoate (n-C16:0)  (periplasm)
   MetaNetX MNXR102984

74. Phosphatidylglycerol phosphate phosphatase (periplasm, n-C16:1), EC 3.1.3.27
   H2O + Phosphatidylglycerophosphate (dihexadec-9-enoyl, n-C16:1) => Phosphatidylglycerol (dihexadec-9-enoyl, n-C16:1) + Phosphate  (periplasm)
   MetaNetX MNXR102565

75. Phosphatidylglycerol phosphate phosphatase (periplasm, n-C18:0), EC 3.1.3.27
   H2O + Phosphatidylglycerophosphate (dioctadecanoyl, n-C18:0) => Phosphatidylglycerol (dioctadecanoyl, n-C18:0) + Phosphate  (periplasm)
   MetaNetX MNXR102566

76. Phosphatidylglycerol phosphate phosphatase (periplasm, n-C18:1), EC 3.1.3.27
   H2O + Phosphatidylglycerophosphate (dioctadec-11-enoyl, n-C18:1) => Phosphatidylglycerol (dioctadec-11-enoyl, n-C18:1) + Phosphate  (periplasm)
   MetaNetX MNXR102567

77. Phospholipase A1 (phosphatidylethanolamine, n-C12:0) (periplasm)
   H2O + Phosphatidylethanolamine (didodecanoyl, n-C12:0) => 2-Acyl-sn-glycero-3-phosphoethanolamine (n-C12:0) + Dodecanoate (n-C12:0) + H+  (periplasm)
   MetaNetX MNXR102974

78. Phospholipase A1 (phosphatidylethanolamine, n-C14:0) (periplasm)
   H2O + Phosphatidylethanolamine (ditetradecanoyl, n-C14:0) => 2-Acyl-sn-glycero-3-phosphoethanolamine (n-C14:0) + H+ + Tetradecanoate (n-C14:0)  (periplasm)
   MetaNetX MNXR102975

79. Phospholipase A1 (phosphatidylethanolamine, n-C14:1) (periplasm)
   H2O + Phosphatidylethanolamine (ditetradec-7-enoyl, n-C14:1) => 2-Acyl-sn-glycero-3-phosphoethanolamine (n-C14:1) + H+ + Tetradecenoate (n-C14:1)  (periplasm)
   MetaNetX MNXR102976

80. Phospholipase A1 (phosphatidylethanolamine, n-C16:0) (periplasm), EC 3.1.1.32
   H2O + Phosphatidylethanolamine (dihexadecanoyl, n-C16:0) => 2-Acyl-sn-glycero-3-phosphoethanolamine (n-C16:0) + H+ + Hexadecanoate (n-C16:0)  (periplasm)
   MetaNetX MNXR102977

81. Phospholipase A1 (phosphatidylethanolamine, n-C16:1) (periplasm)
   H2O + Phosphatidylethanolamine (dihexadec-9enoyl, n-C16:1) => 2-Acyl-sn-glycero-3-phosphoethanolamine (n-C16:1) + H+ + Hexadecenoate (n-C16:1)  (periplasm)
   MetaNetX MNXR102978

82. Phospholipase A1 (phosphatidylethanolamine, n-C18:0) (periplasm), EC 3.1.1.32
   H2O + Phosphatidylethanolamine (dioctadecanoyl, n-C18:0) => 2-Acyl-sn-glycero-3-phosphoethanolamine (n-C18:0) + H+ + Octadecanoate (n-C18:0)  (periplasm)
   MetaNetX MNXR102979

83. Phospholipase A1 (phosphatidylethanolamine, n-C18:1) (periplasm)
   H2O + Phosphatidylethanolamine (dioctadec-11-enoyl, n-C18:1) => 2-Acyl-sn-glycero-3-phosphoethanolamine (n-C18:1) + H+ + Octadecenoate (n-C18:1)  (periplasm)
   MetaNetX MNXR102980

Genes: k141_9_22, k141_24_57, k141_23_4, k141_17_77, k141_24_40

Subsystem: Glycerophospholipid metabolism